Biosynthesis of cofactors - Paenibacillus litoralis MBLB4367
KEGG pathway plir01240
Organism: Paenibacillus litoralis MBLB4367 (Prokaryotes > Bacteria > Bacilli > Caryophanales)
Projected from a reference pathway through KEGG orthologs, so not all of it need apply to this organism.
Only part of this genome's gene assignments is listed here.
Class: Pathway map

## Reactions
- L-Glutamate => L-Glutamyl-tRNA(Glu). tRNA(Glu) + L-Glutamate + ATP <=> L-Glutamyl-tRNA(Glu) + Diphosphate + AMP (R05578, EC 6.1.1.24). Catalysed by nondiscriminating glutamyl-tRNA synthetase: gltX (ACKGJP_35660).
- L-Glutamyl-tRNA(Glu) => (S)-4-Amino-5-oxopentanoate. L-Glutamyl-tRNA(Glu) + NADPH + H+ <=> (S)-4-Amino-5-oxopentanoate + tRNA(Glu) + NADP+ (R04109, EC 1.2.1.70). Catalysed by glutamyl-tRNA reductase: hemA (ACKGJP_26190).
- Uroporphyrinogen III => Coproporphyrinogen III. Uroporphyrinogen III <=> Coproporphyrinogen III + 4 CO2 (R03197, EC 4.1.1.37). Catalysed by uroporphyrinogen decarboxylase: hemE (ACKGJP_26155).
- Malonyl-[acp] methyl ester => 3-Ketoglutaryl-[acp] methyl ester. Malonyl-[acp] methyl ester + Malonyl-[acyl-carrier protein] <=> 3-Ketoglutaryl-[acp] methyl ester + CO2 + Acyl-carrier protein (R10115, EC 2.3.1.179). Catalysed by 3-oxoacyl-[acyl-carrier-protein] synthase II: fabF (ACKGJP_22350).
- Glutaryl-[acp] methyl ester => 3-Ketopimeloyl-[acp] methyl ester. Glutaryl-[acp] methyl ester + Malonyl-[acyl-carrier protein] <=> 3-Ketopimeloyl-[acp] methyl ester + CO2 + Acyl-carrier protein (R10119, EC 2.3.1.179). Catalysed by 3-oxoacyl-[acyl-carrier-protein] synthase II: fabF.
- 6,7-Dimethyl-8-(D-ribityl)lumazine => Riboflavin. 2 6,7-Dimethyl-8-(D-ribityl)lumazine <=> Riboflavin + 5-Amino-6-(1-D-ribitylamino)uracil (R00066, EC 2.5.1.9). Catalysed by riboflavin synthase: ribE (ACKGJP_15685).
- Thiamin monophosphate => Thiamin diphosphate. ATP + Thiamin monophosphate <=> ADP + Thiamin diphosphate (R00617, EC 2.7.4.16). Catalysed by thiamine-monophosphate kinase: thiL (ACKGJP_02645).
- Deamino-NAD+ => NAD+. ATP + Deamino-NAD+ + Ammonia <=> AMP + Diphosphate + NAD+ (R00189, EC 6.3.1.5). Catalysed by NAD+ synthase: nadE (ACKGJP_33680).
- Orotate + 5-Phospho-alpha-D-ribose 1-diphosphate => Orotidine 5'-phosphate. Orotidine 5'-phosphate + Diphosphate <=> Orotate + 5-Phospho-alpha-D-ribose 1-diphosphate (R01870, EC 2.4.2.10). Catalysed by orotate phosphoribosyltransferase: pyrE (ACKGJP_23425), pyrE (ACKGJP_33055), pyrE (ACKGJP_35065).
- Iminoaspartate => Quinolinate. Quinolinate + 2 H2O + Orthophosphate <=> Iminoaspartate + Glycerone phosphate (R04292, EC 2.5.1.72). Catalysed by quinolinate synthase: nadA (ACKGJP_01280).
- D-Ribose 5-phosphate + D-Glyceraldehyde 3-phosphate + L-Glutamine => Pyridoxal phosphate. D-Ribose 5-phosphate + D-Glyceraldehyde 3-phosphate + L-Glutamine <=> Pyridoxal phosphate + L-Glutamate + 3 H2O + Orthophosphate (R10089, EC 4.3.3.6). Catalysed by pyridoxal 5'-phosphate synthase pdxS subunit: pdxS (ACKGJP_00080).
- L-Methionine => S-Adenosyl-L-methionine. Orthophosphate + Diphosphate + S-Adenosyl-L-methionine <=> ATP + L-Methionine + H2O (R00177, EC 2.5.1.6). Catalysed by S-adenosylmethionine synthetase: metK (ACKGJP_00480).
